Pseudomonas_syringae_pv__syringae_B728a_SEED_model (roschlec/phdproject): beta-Alanine metabolism
Organism: Pseudomonas syringae
10 reactions and 21 genes.
The model file names no subsystems; reactions are grouped by the subsystem or pathway that their identifiers have in BiGG, VMH, KEGG or MetaCyc, so a group may be only a fragment of its pathway.

1. 3 Oxopropanoate NAD plus oxidoreductase decarboxylating CoA acetylating (rxn00501_c0), EC 1.2.1.18, 1.2.1.27
   NAD + CoA + 3-Oxopropanoate ⇌ NADH + CO2 + Acetyl-CoA  (cytosol_0)
   Genes: fig|205918.64.peg.3326 or (fig|205918.64.peg.689 or fig|205918.64.peg.699) or fig|205918.64.peg.91

2. 3 Oxopropanoate NADP plus oxidoreductase decarboxylating CoA acetylating (rxn00502_c0), EC 1.2.1.18
   NADP + CoA + 3-Oxopropanoate ⇌ NADPH + CO2 + Acetyl-CoA  (cytosol_0)
   Genes: fig|205918.64.peg.91

3. rxn02261 (rxn02261_c0), EC 3.1.2.4
   CoA + 2 H+ + Hydracrylic acid ⇌ H2O + 3-Hydroxypropanoyl-CoA  (cytosol_0)
   Genes: fig|205918.64.peg.1785

4. 3-Hydroxypropionyl-CoA hydro-lyase (rxn02181_c0), EC 4.2.1.116, 4.2.1.17
   3-Hydroxypropanoyl-CoA ⇌ H2O + Acrylyl-CoA  (cytosol_0)
   Genes: (fig|205918.64.peg.3346 or fig|205918.64.peg.747) or fig|205918.64.peg.1120

5. beta alanyl CoA ammonia lyase acryloyl CoA forming (rxn02182_c0), EC 4.3.1.6
   beta-Alanyl-CoA ⇌ NH3 + Acrylyl-CoA  (cytosol_0)
   Genes: fig|205918.64.peg.64

6. L-Alanine:3-oxopropanoate aminotransferase (rxn00656_c0), EC 2.6.1.18
   L-Alanine + 3-Oxopropanoate ⇌ Pyruvate + beta-Alanine  (cytosol_0)
   Genes: fig|205918.64.peg.688 or fig|205918.64.peg.4962

7. 3 aminopropanal NAD plus oxidoreductase (rxn00653_c0), EC 1.2.1.-, 1.2.1.19, 1.2.1.3
   NADH + 2 H+ + beta-Alanine ⇌ H2O + NAD + 3-Aminopropanal  (cytosol_0)
   Genes: fig|205918.64.peg.223 or fig|205918.64.peg.637 or fig|205918.64.peg.3462 or fig|205918.64.peg.2612 or fig|205918.64.peg.2438 or fig|205918.64.peg.3588

8. primary amine oxidase (rxn02250_c0), EC 1.4.3.21, 1.4.3.22, 1.4.3.6
   H2O + O2 + 1,3-Propanediamine ⇌ NH3 + H2O2 + 3-Aminopropanal  (cytosol_0)
   Genes: fig|205918.64.peg.456

9. Pantoate beta alanine ligase AMP forming (rxn01791_c0), EC 6.3.2.1
   ATP + beta-Alanine + Pantoate → PPi + AMP + 2 H+ + PAN  (cytosol_0)
   Genes: fig|205918.64.peg.831

10. L aspartate 1 carboxy lyase beta alanine forming (rxn00346_c0), EC 4.1.1.11, 4.1.1.15
   L-Aspartate + H+ → CO2 + beta-Alanine  (cytosol_0)
   Genes: fig|205918.64.peg.2582 or fig|205918.64.peg.4334

Genes: fig|205918.64.peg.3326, fig|205918.64.peg.689, fig|205918.64.peg.699, fig|205918.64.peg.91, fig|205918.64.peg.1785, fig|205918.64.peg.688, fig|205918.64.peg.4962, fig|205918.64.peg.3346, fig|205918.64.peg.747, fig|205918.64.peg.1120, fig|205918.64.peg.64, fig|205918.64.peg.2582, fig|205918.64.peg.4334, fig|205918.64.peg.223, fig|205918.64.peg.637, fig|205918.64.peg.3462, fig|205918.64.peg.2612, fig|205918.64.peg.2438, fig|205918.64.peg.3588, fig|205918.64.peg.456, fig|205918.64.peg.831